PWY3O-1743 in Hyphomicrobium nitrativorans
Subsystem of Hyphomicrobium-nitrativorans (paromita98/RECONSTRUCTION-OF-GENOME-SCALE-METABOLIC-MODEL), a genome-scale metabolic model of Hyphomicrobium nitrativorans. It holds 3 reactions and 2 genes.

reaction | equation | compartment | EC | gene rule | PMID
ATP:D-mannose 6-phosphotransferase | ATP + D-Mannose => H+ + ADP + D-mannose-6-phosphate | cytosol | 2.7.1.7 | NC_022997_1_2110742_2109855 | -
D-mannose-6-phosphate aldose-ketose-isomerase | D-mannose-6-phosphate <=> D-fructose-6-phosphate | cytosol | 5.3.1.8 | NC_022997_1_951784_950369 | -
D-mannose-6-phosphate aldose-ketose-isomerase | D-mannose-6-phosphate <=> 6-O-phosphonato-beta-D-fructofuranose | cytosol | 5.3.1.8 | NC_022997_1_951784_950369 | -